Glycine, serine and threonine metabolism - Pedobacter sp. PACM 27299
KEGG pathway pep00260
Organism: Pedobacter sp. PACM 27299 (Prokaryotes > Bacteria > Bacteroidota > Pedobacter)
Genes are placed on KEGG's reference pathway by orthology. The organism may not use every step.
Class: Metabolism > Amino acid metabolism

Serine is derived from 3-phospho-D-glycerate, an intermediate of glycolysis, and glycine is derived from serine. Threonine is an essential amino acid, which animals cannot synthesize. In bacteria and plants, threonine is derived from aspartate.

## Threonine biosynthesis, aspartate => homoserine => threonine (module M00018, complete in this genome)
Step 1: L-Aspartate => 4-Phospho-L-aspartate. ATP + L-Aspartate <=> ADP + 4-Phospho-L-aspartate (R00480, EC 2.7.2.4). Catalysed by aspartate kinase: AQ505_06865, AQ505_17505; bifunctional aspartokinase / homoserine dehydrogenase 1: AQ505_02535.
Step 2: 4-Phospho-L-aspartate => L-Aspartate 4-semialdehyde. L-Aspartate 4-semialdehyde + Orthophosphate + NADP+ <=> 4-Phospho-L-aspartate + NADPH + H+ (R02291, EC 1.2.1.11). Catalysed by aspartate-semialdehyde dehydrogenase: AQ505_03290.
Step 3: L-Aspartate 4-semialdehyde <=> L-Homoserine. L-Homoserine + NAD+ <=> L-Aspartate 4-semialdehyde + NADH + H+ (R01773, EC 1.1.1.3). Catalysed by homoserine dehydrogenase: AQ505_09240; bifunctional aspartokinase / homoserine dehydrogenase 1: AQ505_02535. Alternatively: L-Homoserine + NADP+ <=> L-Aspartate 4-semialdehyde + NADPH + H+ (R01775, EC 1.1.1.3). Catalysed by homoserine dehydrogenase: AQ505_09240; bifunctional aspartokinase / homoserine dehydrogenase 1: AQ505_02535.
Step 4: L-Homoserine => O-Phospho-L-homoserine. ATP + L-Homoserine <=> ADP + O-Phospho-L-homoserine (R01771, EC 2.7.1.39). Catalysed by homoserine kinase: AQ505_02540.
Step 5: O-Phospho-L-homoserine => L-Threonine. O-Phospho-L-homoserine + H2O <=> L-Threonine + Orthophosphate (R01466, EC 4.2.3.1). Catalysed by threonine synthase: AQ505_02545.

## Glycine cleavage system (module M00621, complete in this genome)
Step 1: Glycine + Lipoylprotein <=> [Protein]-S8-aminomethyldihydrolipoyllysine + CO2 (R03425, EC 1.4.4.2). Catalysed by glycine cleavage system P protein (glycine dehydrogenase): AQ505_03175.
Step 2: [Protein]-S8-aminomethyldihydrolipoyllysine + Tetrahydrofolate <=> Dihydrolipoylprotein + 5,10-Methylenetetrahydrofolate + Ammonia (R04125, EC 2.1.2.10). Catalysed by glycine cleavage system T protein (aminomethyltransferase): AQ505_24290.
Step 3: Dihydrolipoylprotein => Lipoylprotein. Dihydrolipoylprotein + NAD+ <=> Lipoylprotein + NADH + H+ (R03815, EC 1.8.1.4). Catalysed by dihydrolipoyl dehydrogenase: AQ505_06300, AQ505_02955.
Step 4: From the substrate of step 2: Glycine + Tetrahydrofolate => Ammonia + 5,10-Methylenetetrahydrofolate. Glycine + Tetrahydrofolate + NAD+ <=> 5,10-Methylenetetrahydrofolate + Ammonia + CO2 + NADH + H+ (R01221, EC 1.4.1.27). Catalysed by glycine cleavage system P protein (glycine dehydrogenase): AQ505_03175; dihydrolipoyl dehydrogenase: AQ505_06300, AQ505_02955; glycine cleavage system T protein (aminomethyltransferase): AQ505_24290; glycine cleavage system H protein: AQ505_02400, AQ505_17210.

## Cysteine biosynthesis, homocysteine + serine => cysteine (module M00338, complete in this genome)
Step 1: L-Serine + L-Homocysteine => L-Cystathionine. L-Serine + L-Homocysteine <=> L-Cystathionine + H2O (R01290, EC 4.2.1.22). Catalysed by cystathionine beta-synthase: AQ505_20835.
Step 2: L-Cystathionine <=> L-Cysteine. L-Cystathionine + H2O <=> L-Cysteine + Ammonia + 2-Oxobutanoate (R01001, EC 4.4.1.1). Catalysed by cystathionine gamma-lyase: AQ505_06955.

## Serine biosynthesis, glycerate-3P => serine (module M00020, partly present)
Step 1: 3-Phospho-D-glycerate <=> 3-Phosphonooxypyruvate. 3-Phospho-D-glycerate + NAD+ <=> 3-Phosphonooxypyruvate + NADH + H+ (R01513, EC 1.1.1.95). Catalysed by D-3-phosphoglycerate dehydrogenase / 2-oxoglutarate reductase: AQ505_09165, AQ505_24785, AQ505_02495.
Step 2: 3-Phosphonooxypyruvate <=> O-Phospho-L-serine. O-Phospho-L-serine + 2-Oxoglutarate <=> 3-Phosphonooxypyruvate + L-Glutamate (R04173, EC 2.6.1.52). Catalysed by phosphoserine aminotransferase: AQ505_21830, AQ505_09160.
Step 3: O-Phospho-L-serine => L-Serine. Reaction R00582. No gene is listed for this step.

## Further reactions
  Glycine <=> L-Serine. 5,10-Methylenetetrahydrofolate + Glycine + H2O <=> Tetrahydrofolate + L-Serine (R00945, EC 2.1.2.1). Catalysed by glycine hydroxymethyltransferase: glyA (AQ505_15915), glyA (AQ505_02285).
  L-Serine => Pyruvate. L-Serine <=> Pyruvate + Ammonia (R00220, EC 4.3.1.17, 4.3.1.19). Catalysed by L-serine dehydratase: AQ505_24910; threonine dehydratase: AQ505_04365.
  L-Threonine <=> Glycine. L-Threonine <=> Glycine + Acetaldehyde (R00751, EC 4.1.2.48). Catalysed by threonine aldolase: AQ505_04915.
  Glycine <=> L-2-Amino-3-oxobutanoic acid. Acetyl-CoA + Glycine <=> CoA + L-2-Amino-3-oxobutanoic acid (R00371, EC 2.3.1.29). Catalysed by glycine C-acetyltransferase: AQ505_03435, AQ505_17200, AQ505_04710.
  Aminoacetone => Methylglyoxal. Aminoacetone + H2O + Oxygen <=> Methylglyoxal + Ammonia + Hydrogen peroxide (R02529, EC 1.4.3.4). Catalysed by monoamine oxidase: AQ505_06010.
  Glycine <=> L-Allothreonine. L-Allothreonine <=> Glycine + Acetaldehyde (R06171, EC 4.1.2.48). Catalysed by threonine aldolase: AQ505_04915.
  L-Allothreonine => L-2-Amino-3-oxobutanoic acid. L-Allothreonine + NADP+ <=> L-2-Amino-3-oxobutanoic acid + NADPH + H+ (R10851, EC 1.1.1.381). Catalysed by 3-hydroxy acid dehydrogenase / malonic semialdehyde reductase: AQ505_22525.
  L-Threonine => 2-Oxobutanoate. L-Threonine <=> 2-Oxobutanoate + Ammonia (R00996, EC 4.3.1.19). Catalysed by threonine dehydratase: AQ505_04365.
  L-Serine => L-Cysteine. L-Serine + Hydrogen sulfide <=> L-Cysteine + H2O (R00891, EC 4.2.1.22). Catalysed by cystathionine beta-synthase: AQ505_20835.
  L-Serine => Phosphatidylserine. CDP-diacylglycerol + L-Serine <=> CMP + Phosphatidylserine (R01800, EC 2.7.8.8). Catalysed by CDP-diacylglycerol---serine O-phosphatidyltransferase: AQ505_05920.
  L-Serine => L-Tryptophan. L-Serine + Indoleglycerol phosphate <=> L-Tryptophan + D-Glyceraldehyde 3-phosphate + H2O (R02722, EC 4.2.1.20). Catalysed by tryptophan synthase alpha chain: AQ505_06205; tryptophan synthase beta chain: AQ505_06200.
  2-Phospho-D-glycerate <=> 3-Phospho-D-glycerate (R01518, EC 5.4.2.11, 5.4.2.12). Catalysed by 2,3-bisphosphoglycerate-dependent phosphoglycerate mutase: AQ505_12600; 2,3-bisphosphoglycerate-independent phosphoglycerate mutase: AQ505_21700.

## Modules complete in this genome
  Cysteine biosynthesis, homocysteine + serine => cysteine (M00338)
  Threonine biosynthesis, aspartate => homoserine => threonine (M00018)
  Glycine cleavage system (M00621)
